Metabolic pathways - Gordonia mangrovi (part 9 of 9)
KEGG pathway gmg01100
Organism: Gordonia mangrovi (Prokaryotes > Bacteria > Actinomycetota > Gordonia)
Projected from a reference pathway through KEGG orthologs, so not all of it need apply to this organism.

Further reactions:
5-Methylcytosine <=> Thymine. 5-Methylcytosine + H2O <=> Thymine + Ammonia (R01411, EC 3.5.4.1). Catalysed by cytosine/creatinine deaminase: NWF22_09655.
Cob(I)alamin <=> Cobamide coenzyme. ATP + Cob(I)alamin <=> Triphosphate + Cobamide coenzyme (R01492, EC 2.5.1.17). Catalysed by cob(I)alamin adenosyltransferase: NWF22_19680; cob(I)alamin adenosyltransferase: cobO.
Deoxycytidine <=> dCMP. dCMP + H2O <=> Deoxycytidine + Orthophosphate (R01664, EC 3.1.3.5). Catalysed by 5'-nucleotidase: NWF22_13220.
Pyridoxal <=> Pyridoxine. Pyridoxine + NADP+ <=> Pyridoxal + NADPH + H+ (R01708, EC 1.1.1.65). Catalysed by pyridoxine 4-dehydrogenase: NWF22_04290.
Pyridoxal <=> Pyridoxamine. Pyridoxamine + H2O + Oxygen <=> Pyridoxal + Ammonia + Hydrogen peroxide (R01710, EC 1.4.3.5). Catalysed by pyridoxamine 5'-phosphate oxidase: pdxH.
Pyridoxal <=> Pyridoxine. Pyridoxine + Oxygen <=> Pyridoxal + Hydrogen peroxide (R01711, EC 1.4.3.5). Catalysed by pyridoxamine 5'-phosphate oxidase: pdxH.
(R)-S-Lactoylglutathione <=> (R)-Lactate. (R)-S-Lactoylglutathione + H2O <=> Glutathione + (R)-Lactate (R01736, EC 3.1.2.6). Catalysed by hydroxyacylglutathione hydrolase: NWF22_21695.
O-Acetyl-L-homoserine <=> L-Homoserine. Acetyl-CoA + L-Homoserine <=> CoA + O-Acetyl-L-homoserine (R01776, EC 2.3.1.31). Catalysed by homoserine O-acetyltransferase/O-succinyltransferase: NWF22_18970.
O-Acetyl-L-homoserine <=> L-Homocysteine. O-Acetyl-L-homoserine + Thiosulfate + Thioredoxin + H+ <=> L-Homocysteine + Sulfite + Thioredoxin disulfide + Acetate (R02026). Catalysed by cystathionine gamma-synthase: NWF22_18465; O-acetylhomoserine (thiol)-lyase: NWF22_18975.
Imidazole-4-acetaldehyde <=> Imidazole-4-acetate. Imidazole-4-acetaldehyde + NAD+ + H2O <=> Imidazole-4-acetate + NADH + H+ (R04065, EC 1.2.1.3). Catalysed by aldehyde dehydrogenase (NAD+): NWF22_03815, NWF22_06200, NWF22_08915, NWF22_09090, NWF22_14520, NWF22_15035, NWF22_15495, NWF22_16660, NWF22_18325, NWF22_22750.
N-Methylhistamine <=> Methylimidazole acetaldehyde. N-Methylhistamine + H2O + Oxygen <=> Methylimidazole acetaldehyde + Ammonia + Hydrogen peroxide (R04674, EC 1.4.3.4). Catalysed by monoamine oxidase: NWF22_20105.
Nicotinamide-beta-riboside <=> Nicotinamide. Nicotinamide-beta-riboside + Orthophosphate <=> Nicotinamide + alpha-D-Ribose 1-phosphate (R02294, EC 2.4.2.1). Catalysed by purine-nucleoside phosphorylase: NWF22_19105.
Nicotinamide-beta-riboside <=> Nicotinamide D-ribonucleotide. Nicotinamide D-ribonucleotide + H2O <=> Nicotinamide-beta-riboside + Orthophosphate (R02323, EC 3.1.3.5). Catalysed by 5'-nucleotidase: NWF22_13220.
Nicotinamide D-ribonucleotide <=> NAD+. NAD+ + H2O <=> AMP + Nicotinamide D-ribonucleotide (R00103, EC 3.6.1.22, 3.6.1.9). Catalysed by NAD+ diphosphatase: nudC; nucleoside triphosphate diphosphatase: NWF22_18190.
Nicotinamide D-ribonucleotide <=> NAD+. ATP + Nicotinamide D-ribonucleotide <=> Diphosphate + NAD+ (R00137, EC 2.7.7.18). Catalysed by nicotinate-nucleotide adenylyltransferase: nadD.
Nicotinamide D-ribonucleotide <=> Nicotinate D-ribonucleotide. Nicotinamide D-ribonucleotide + H2O <=> Nicotinate D-ribonucleotide + Ammonia (R02322, EC 3.5.1.42). Catalysed by nicotinamide-nucleotide amidase: NWF22_19935.
L-Rhamnose <=> L-Rhamnulose (R02437, EC 5.3.1.14). Catalysed by L-rhamnose isomerase / sugar isomerase: rhaI (NWF22_15810).
L-Rhamnulose <=> L-Rhamnulose 1-phosphate. ATP + L-Rhamnulose <=> ADP + L-Rhamnulose 1-phosphate (R03014, EC 2.7.1.5). Catalysed by rhamnulokinase: NWF22_15800.
Deoxycytidine <=> Deoxyuridine. Deoxycytidine + H2O <=> Deoxyuridine + Ammonia (R02485, EC 3.5.4.5). Catalysed by cytidine deaminase: NWF22_19060.
Deoxyuridine <=> dUMP. ATP + Deoxyuridine <=> ADP + dUMP (R02099, EC 2.7.1.21). Catalysed by thymidine kinase: NWF22_19940.
Deoxyuridine <=> dUMP. dUMP + H2O <=> Deoxyuridine + Orthophosphate (R02102, EC 3.1.3.5). Catalysed by 5'-nucleotidase: NWF22_13220.
Deoxyuridine <=> Uracil. Deoxyuridine + Orthophosphate <=> Uracil + 2-Deoxy-D-ribose 1-phosphate (R02484, EC 2.4.2.4, 2.4.2.1). Catalysed by thymidine phosphorylase: NWF22_19065; purine-nucleoside phosphorylase: NWF22_19105.
Mannitol <=> D-Mannitol 1-phosphate. Protein N(pi)-phospho-L-histidine + Mannitol <=> Protein histidine + D-Mannitol 1-phosphate (R02704, EC 2.7.1.197). Catalysed by mannitol PTS system EIICBA or EIICB component: NWF22_07600.
beta-D-Fructose 6-phosphate <=> alpha-D-Glucose 6-phosphate. alpha-D-Glucose 6-phosphate <=> beta-D-Fructose 6-phosphate (R02740, EC 5.3.1.9). Catalysed by glucose-6-phosphate isomerase: pgi.
2-Deoxy-D-ribose 5-phosphate <=> D-Glyceraldehyde 3-phosphate. 2-Deoxy-D-ribose 5-phosphate <=> D-Glyceraldehyde 3-phosphate + Acetaldehyde (R01066, EC 4.1.2.4). Catalysed by deoxyribose-phosphate aldolase: deoC (NWF22_14055).
2-Deoxy-D-ribose 5-phosphate <=> Deoxyribose. 2-Deoxy-D-ribose 5-phosphate + ADP <=> Deoxyribose + ATP (R02750, EC 2.7.1.15). Catalysed by ribokinase: NWF22_12020.
3-Oxoacyl-[acyl-carrier protein] <=> (3R)-3-Hydroxyacyl-[acyl-carrier protein]. (3R)-3-Hydroxyacyl-[acyl-carrier protein] + NADP+ <=> 3-Oxoacyl-[acyl-carrier protein] + NADPH + H+ (R02767, EC 1.1.1.100). Catalysed by 3-oxoacyl-[acyl-carrier protein] reductase: NWF22_03775, NWF22_06465, NWF22_09730, NWF22_13105, NWF22_14695, fabG, NWF22_18140.
UDP-N-acetylmuramoyl-L-alanine <=> UDP-N-acetylmuramoyl-L-alanyl-D-glutamate. ATP + UDP-N-acetylmuramoyl-L-alanine + D-Glutamate <=> ADP + Orthophosphate + UDP-N-acetylmuramoyl-L-alanyl-D-glutamate (R02783, EC 6.3.2.9). Catalysed by UDP-N-acetylmuramoylalanine--D-glutamate ligase: murD (NWF22_00130).
UDP-N-acetylmuramoyl-L-alanyl-gamma-D-glutamyl-L-lysine <=> UDPMurNAc(oyl-L-Ala-D-gamma-Glu-L-Lys-D-Ala-D-Ala). ATP + UDP-N-acetylmuramoyl-L-alanyl-gamma-D-glutamyl-L-lysine + D-Alanyl-D-alanine <=> ADP + Orthophosphate + UDPMurNAc(oyl-L-Ala-D-gamma-Glu-L-Lys-D-Ala-D-Ala) (R04573, EC 6.3.2.10). Catalysed by UDP-N-acetylmuramoyl-tripeptide--D-alanyl-D-alanine ligase: NWF22_11430.
UDPMurNAc(oyl-L-Ala-D-gamma-Glu-L-Lys-D-Ala-D-Ala) <=> MurAc(oyl-L-Ala-D-gamma-Glu-L-Lys-D-Ala-D-Ala)-diphospho-undecaprenol. UDPMurNAc(oyl-L-Ala-D-gamma-Glu-L-Lys-D-Ala-D-Ala) + di-trans,poly-cis-Undecaprenyl phosphate <=> UMP + MurAc(oyl-L-Ala-D-gamma-Glu-L-Lys-D-Ala-D-Ala)-diphospho-undecaprenol (R05629, EC 2.7.8.13). Catalysed by phospho-N-acetylmuramoyl-pentapeptide-transferase: mraY.
MurAc(oyl-L-Ala-D-gamma-Glu-L-Lys-D-Ala-D-Ala)-diphospho-undecaprenol <=> Undecaprenyl-diphospho-N-acetylmuramoyl-(N-acetylglucosamine)-L-alanyl-gamma-D-glutamyl-L-lysyl-D-alanyl-D-alanine. MurAc(oyl-L-Ala-D-gamma-Glu-L-Lys-D-Ala-D-Ala)-diphospho-undecaprenol + UDP-N-acetyl-alpha-D-glucosamine <=> Undecaprenyl-diphospho-N-acetylmuramoyl-(N-acetylglucosamine)-L-alanyl-gamma-D-glutamyl-L-lysyl-D-alanyl-D-alanine + UDP (R05662, EC 2.4.1.227). Catalysed by UDP-N-acetylglucosamine--N-acetylmuramyl-(pentapeptide) pyrophosphoryl-undecaprenol N-acetylglucosamine transferase: murG.
Undecaprenyl-diphospho-N-acetylmuramoyl-(N-acetylglucosamine)-L-alanyl-gamma-D-glutamyl-L-lysyl-D-alanyl-D-alanine <=> Undecaprenyl-diphospho-N-acetylmuramoyl-(N-acetylglucosamine)-L-alanyl-D-isoglutaminyl-L-lysyl-D-alanyl-D-alanine. ATP + Undecaprenyl-diphospho-N-acetylmuramoyl-(N-acetylglucosamine)-L-alanyl-gamma-D-glutamyl-L-lysyl-D-alanyl-D-alanine + Ammonia <=> ADP + Orthophosphate + Undecaprenyl-diphospho-N-acetylmuramoyl-(N-acetylglucosamine)-L-alanyl-D-isoglutaminyl-L-lysyl-D-alanyl-D-alanine (R05030, EC 6.3.5.13). Catalysed by lipid II isoglutaminyl synthase (glutamine-hydrolysing): NWF22_08535; lipid II isoglutaminyl synthase (glutamine-hydrolysing): NWF22_08530.
XTP <=> Xanthosine 5'-phosphate. XTP + H2O <=> Xanthosine 5'-phosphate + Diphosphate (R02720, EC 3.6.1.66). Catalysed by XTP/dITP diphosphohydrolase: NWF22_19910.
5-Hydroxyindoleacetaldehyde <=> Serotonin. Serotonin + H2O + Oxygen <=> 5-Hydroxyindoleacetaldehyde + Ammonia + Hydrogen peroxide (R02908, EC 1.4.3.4). Catalysed by monoamine oxidase: NWF22_20105.
Pantetheine <=> Pantetheine 4'-phosphate. ATP + Pantetheine <=> ADP + Pantetheine 4'-phosphate (R02971, EC 2.7.1.33). Catalysed by type I pantothenate kinase: coaA; type III pantothenate kinase: NWF22_06500.
3-Mercaptolactate <=> Mercaptopyruvate. 3-Mercaptolactate + NAD+ <=> Mercaptopyruvate + NADH + H+ (R03104, EC 1.1.1.27). Catalysed by L-lactate dehydrogenase: NWF22_04220.
UDP-N-acetylmuramoyl-L-alanine <=> UDP-N-acetylmuramate. ATP + UDP-N-acetylmuramate + L-Alanine <=> ADP + Orthophosphate + UDP-N-acetylmuramoyl-L-alanine (R03193, EC 6.3.2.8). Catalysed by UDP-N-acetylmuramate--alanine ligase: murC (NWF22_00115).
O-Acetyl-L-homoserine <=> L-Cystathionine. O-Acetyl-L-homoserine + L-Cysteine <=> L-Cystathionine + Acetate (R03217, EC 2.5.1.48). Catalysed by cystathionine gamma-synthase: NWF22_18465.
4-Trimethylammoniobutanal <=> 4-Trimethylammoniobutanoate. 4-Trimethylammoniobutanal + NAD+ + H2O <=> 4-Trimethylammoniobutanoate + NADH + H+ (R03283, EC 1.2.1.3). Catalysed by aldehyde dehydrogenase (NAD+): NWF22_03815, NWF22_06200, NWF22_08915, NWF22_09090, NWF22_14520, NWF22_15035, NWF22_15495, NWF22_16660, NWF22_18325, NWF22_22750.
3-Hydroxyphenylacetate <=> 3,4-Dihydroxyphenylacetate. 3-Hydroxyphenylacetate + Oxygen + NADH + H+ <=> 3,4-Dihydroxyphenylacetate + NAD+ + H2O (R03299, EC 1.14.14.9). Catalysed by 4-hydroxyphenylacetate 3-monooxygenase: NWF22_19210.
2-Carboxy-2,5-dihydro-5-oxofuran-2-acetate <=> 2-Oxo-2,3-dihydrofuran-5-acetate. 2-Carboxy-2,5-dihydro-5-oxofuran-2-acetate <=> 2-Oxo-2,3-dihydrofuran-5-acetate + CO2 (R03470, EC 4.1.1.44). Catalysed by 4-carboxymuconolactone decarboxylase: NWF22_03830, NWF22_14945.
Cyanate <=> Carbamate. Cyanate + H+ + HCO3- <=> CO2 + Carbamate (R03546, EC 4.2.1.104). Catalysed by cyanate lyase: cynS (NWF22_01790).
Carbamate <=> Carbamoyl phosphate. ATP + Carbamate <=> ADP + Carbamoyl phosphate (R01395, EC 6.3.5.5). Catalysed by carbamoyl-phosphate synthase large subunit: carB; carbamoyl-phosphate synthase small subunit: carA.
D-Allose 6-phosphate <=> D-Allulose 6-phosphate (R09030, EC 5.3.1.6). Catalysed by ribose 5-phosphate isomerase B: NWF22_20275.
L-Selenocysteine <=> L-Alanine + Hydrogen selenide. L-Selenocysteine + Reduced acceptor <=> Hydrogen selenide + L-Alanine + Acceptor (R03599, EC 4.4.1.16). Catalysed by cysteine desulfurase / selenocysteine lyase: NWF22_22045.
Aminoacetone <=> Methylglyoxal. Aminoacetone + H2O + Oxygen <=> Methylglyoxal + Ammonia + Hydrogen peroxide (R02529, EC 1.4.3.21, 1.4.3.4). Catalysed by monoamine oxidase: NWF22_20105; primary-amine oxidase: NWF22_19945.
Phylloquinone <=> Phylloquinol. Phylloquinone + NADH + H+ <=> Phylloquinol + NAD+ (R03816, EC 1.6.5.2). Catalysed by NAD(P)H dehydrogenase (quinone): NWF22_21960.
Glutaminyl-tRNA <=> L-Glutamyl-tRNA(Gln). Glutaminyl-tRNA + L-Glutamate + Orthophosphate + ADP <=> L-Glutamyl-tRNA(Gln) + L-Glutamine + ATP + H2O (R03905, EC 6.3.5.7). Catalysed by aspartyl-tRNA(Asn)/glutamyl-tRNA(Gln) amidotransferase subunit A: gatA (NWF22_01245), NWF22_06895; aspartyl-tRNA(Asn)/glutamyl-tRNA(Gln) amidotransferase subunit B: gatB (NWF22_01210); aspartyl-tRNA(Asn)/glutamyl-tRNA(Gln) amidotransferase subunit C: gatC (NWF22_01250).
3-Hydroxyisovaleryl-CoA <=> 3-Methylcrotonyl-CoA. 3-Hydroxyisovaleryl-CoA <=> 3-Methylcrotonyl-CoA + H2O (R04137, EC 4.2.1.17). Catalysed by enoyl-CoA hydratase: NWF22_01360, NWF22_15270; 3-hydroxyacyl-CoA dehydrogenase / enoyl-CoA hydratase / 3-hydroxybutyryl-CoA epimerase: NWF22_12740.
alpha-D-Galactosyl-(1->4)-beta-D-galactosyl-(1->4)-beta-D-glucosyl-(1<->1)-ceramide <=> Lactosylceramide. alpha-D-Galactosyl-(1->4)-beta-D-galactosyl-(1->4)-beta-D-glucosyl-(1<->1)-ceramide + H2O <=> D-Galactose + Lactosylceramide (R03618, EC 3.2.1.22). Catalysed by alpha-galactosidase: NWF22_02100.
(2S,3S)-3-Hydroxy-2-methylbutanoyl-CoA <=> 2-Methylacetoacetyl-CoA. (2S,3S)-3-Hydroxy-2-methylbutanoyl-CoA + NAD+ <=> 2-Methylacetoacetyl-CoA + NADH + H+ (R04203, EC 1.1.1.35). Catalysed by 3-hydroxyacyl-CoA dehydrogenase / enoyl-CoA hydratase / 3-hydroxybutyryl-CoA epimerase: NWF22_12740.
(2S,3S)-3-Hydroxy-2-methylbutanoyl-CoA <=> 2-Methylbut-2-enoyl-CoA. (2S,3S)-3-Hydroxy-2-methylbutanoyl-CoA <=> 2-Methylbut-2-enoyl-CoA + H2O (R04204, EC 4.2.1.17). Catalysed by enoyl-CoA hydratase: NWF22_01360, NWF22_15270; 3-hydroxyacyl-CoA dehydrogenase / enoyl-CoA hydratase / 3-hydroxybutyryl-CoA epimerase: NWF22_12740.
2-Methylbut-2-enoyl-CoA <=> (S)-2-Methylbutanoyl-CoA. (S)-2-Methylbutanoyl-CoA + Acceptor <=> 2-Methylbut-2-enoyl-CoA + Reduced acceptor (R03172, EC 1.3.8.5, 1.3.8.7). Catalysed by acyl-CoA dehydrogenase: NWF22_02160, NWF22_03735, NWF22_08900, NWF22_09880, NWF22_10260, NWF22_11940, NWF22_12635, NWF22_14570, NWF22_14830, NWF22_15170, NWF22_16630, NWF22_16920, NWF22_22630; short-chain 2-methylacyl-CoA dehydrogenase: NWF22_17630.
4-Hydroxyphenylethanol <=> 4-Hydroxyphenylacetaldehyde. 4-Hydroxyphenylethanol + NAD+ <=> 4-Hydroxyphenylacetaldehyde + NADH + H+ (R04304, EC 1.1.1.90). Catalysed by aryl-alcohol dehydrogenase: NWF22_01295, NWF22_15205.
3-(3-Hydroxyphenyl)propanoic acid <=> 3-(2,3-Dihydroxyphenyl)propanoate. 3-(3-Hydroxyphenyl)propanoic acid + Oxygen + NADH + H+ <=> 3-(2,3-Dihydroxyphenyl)propanoate + H2O + NAD+ (R06786, EC 1.14.13.127). Catalysed by 3-(3-hydroxy-phenyl)propionate hydroxylase: NWF22_11580.
Phenylpropanoate <=> cis-3-(Carboxy-ethyl)-3,5-cyclo-hexadiene-1,2-diol. Phenylpropanoate + Oxygen + NADH + H+ <=> cis-3-(Carboxy-ethyl)-3,5-cyclo-hexadiene-1,2-diol + NAD+ (R06782, EC 1.14.12.19). Catalysed by 3-phenylpropionate/trans-cinnamate dioxygenase ferredoxin reductase component: NWF22_06010, NWF22_17590; 3-phenylpropionate/trans-cinnamate dioxygenase subunit alpha: NWF22_17580.
5-Hydroxyindoleacetaldehyde <=> 5-Hydroxyindoleacetate. 5-Hydroxyindoleacetaldehyde + NAD+ + H2O <=> 5-Hydroxyindoleacetate + H+ + NADH (R04903, EC 1.2.1.3). Catalysed by aldehyde dehydrogenase (NAD+): NWF22_03815, NWF22_06200, NWF22_08915, NWF22_09090, NWF22_14520, NWF22_15035, NWF22_15495, NWF22_16660, NWF22_18325, NWF22_22750.
5-Hydroxykynurenamine <=> 4,6-Dihydroxyquinoline. 5-Hydroxykynurenamine + H2O + Oxygen <=> 4,6-Dihydroxyquinoline + Ammonia + Hydrogen peroxide + H2O (R04908, EC 1.4.3.4). Catalysed by monoamine oxidase: NWF22_20105.
L-Selenocysteine <=> L-Selenocystathionine. O-Phosphorylhomoserine + L-Selenocysteine <=> L-Selenocystathionine + Orthophosphate (R04944, EC 2.5.1.48). Catalysed by cystathionine gamma-synthase: NWF22_18465.
L-Selenocystathionine <=> Selenohomocysteine. L-Selenocystathionine + H2O <=> Selenohomocysteine + Ammonia + Pyruvate (R04941, EC 4.4.1.13). Catalysed by cysteine-S-conjugate beta-lyase: NWF22_10440.
Selenohomocysteine <=> L-Selenomethionine. Selenohomocysteine + 5-Methyltetrahydropteroyltri-L-glutamate <=> L-Selenomethionine + Tetrahydropteroyltri-L-glutamate (R09365, EC 2.1.1.13). Catalysed by 5-methyltetrahydrofolate--homocysteine methyltransferase: metH.
L-Selenomethionine <=> Selenomethionyl-tRNA(Met). ATP + L-Selenomethionine + tRNA(Met) <=> AMP + Diphosphate + Selenomethionyl-tRNA(Met) (R04773, EC 6.1.1.10). Catalysed by methionyl-tRNA synthetase: metG (NWF22_18010).
L-Selenocysteine <=> L-Selenocystathionine. O-Succinyl-L-homoserine + L-Selenocysteine <=> L-Selenocystathionine + Succinate (R04946, EC 2.5.1.48). Catalysed by cystathionine gamma-synthase: NWF22_18465.
trans-3-Chloroacrylic acid <=> trans-3-Chloroallyl aldehyde. trans-3-Chloroallyl aldehyde + H2O <=> trans-3-Chloroacrylic acid + 2 H+ (R05237, EC 1.2.1.3). Catalysed by aldehyde dehydrogenase (NAD+): NWF22_03815, NWF22_06200, NWF22_08915, NWF22_09090, NWF22_14520, NWF22_15035, NWF22_15495, NWF22_16660, NWF22_18325, NWF22_22750.
trans-3-Chloroallyl aldehyde <=> trans-3-Chloro-2-propene-1-ol. trans-3-Chloro-2-propene-1-ol + NAD+ <=> trans-3-Chloroallyl aldehyde + NADH + H+ (R05233, EC 1.1.1.1). Catalysed by S-(hydroxymethyl)glutathione dehydrogenase / alcohol dehydrogenase: NWF22_00655; alcohol dehydrogenase, propanol-preferring: NWF22_02460, NWF22_05990, NWF22_11895, adhP.
cis-3-Chloroacrylic acid <=> cis-3-Chloroallyl aldehyde. cis-3-Chloroallyl aldehyde + H2O <=> cis-3-Chloroacrylic acid + 2 H+ (R05238, EC 1.2.1.3). Catalysed by aldehyde dehydrogenase (NAD+): NWF22_03815, NWF22_06200, NWF22_08915, NWF22_09090, NWF22_14520, NWF22_15035, NWF22_15495, NWF22_16660, NWF22_18325, NWF22_22750.
cis-3-Chloroallyl aldehyde <=> cis-3-Chloro-2-propene-1-ol. cis-3-Chloro-2-propene-1-ol + NAD+ <=> cis-3-Chloroallyl aldehyde + NADH + H+ (R05234, EC 1.1.1.1). Catalysed by S-(hydroxymethyl)glutathione dehydrogenase / alcohol dehydrogenase: NWF22_00655; alcohol dehydrogenase, propanol-preferring: NWF22_02460, NWF22_05990, NWF22_11895, adhP.
Chloroacetic acid <=> Chloroacetaldehyde. Chloroacetaldehyde + NAD+ + H2O <=> Chloroacetic acid + NADH + H+ (R05286, EC 1.2.1.3). Catalysed by aldehyde dehydrogenase (NAD+): NWF22_03815, NWF22_06200, NWF22_08915, NWF22_09090, NWF22_14520, NWF22_15035, NWF22_15495, NWF22_16660, NWF22_18325, NWF22_22750.
Chloroacetic acid <=> Glycolate. Chloroacetic acid + H2O <=> Glycolate + Hydrochloric acid (R05287, EC 3.8.1.2). Catalysed by 2-haloacid dehalogenase: NWF22_08295.
Adipyl-CoA <=> 5-Carboxy-2-pentenoyl-CoA. Adipyl-CoA + FAD <=> 5-Carboxy-2-pentenoyl-CoA + FADH2 (R06943, EC 1.3.99.-). Catalysed by acyl-CoA dehydrogenase: NWF22_16115.
cis-2-Chloro-4-carboxymethylenebut-2-en-1,4-olide <=> 2-Chloromaleylacetate. cis-2-Chloro-4-carboxymethylenebut-2-en-1,4-olide + H2O <=> 2-Chloromaleylacetate (R05511, EC 3.1.1.45). Catalysed by carboxymethylenebutenolidase: NWF22_21480, NWF22_22915.
Cobalt-precorrin 3 <=> Cobalt-precorrin 4. Cobalt-precorrin 3 + S-Adenosyl-L-methionine <=> Cobalt-precorrin 4 + S-Adenosyl-L-homocysteine (R05809, EC 2.1.1.131). Catalysed by precorrin-2 C20-methyltransferase / precorrin-3B C17-methyltransferase: NWF22_22445.
L-Allothreonine <=> Glycine. L-Allothreonine <=> Glycine + Acetaldehyde (R06171, EC 4.1.2.48). Catalysed by threonine aldolase: NWF22_07090.
(R,R)-Tartaric acid <=> 2-Hydroxy-3-oxosuccinate. (R,R)-Tartaric acid + NAD+ <=> 2-Hydroxy-3-oxosuccinate + NADH + H+ (R06180, EC 1.1.1.93). Catalysed by tartrate dehydrogenase/decarboxylase / D-malate dehydrogenase: NWF22_12095.
4'-Hydroxyacetophenone <=> 4-Hydroxyphenyl acetate. 4'-Hydroxyacetophenone + NADPH + H+ + Oxygen <=> 4-Hydroxyphenyl acetate + NADP+ + H2O (R06892, EC 1.14.13.84). Catalysed by 4-hydroxyacetophenone monooxygenase: NWF22_20955.
2-Fluorobenzoate <=> 2-Fluorocyclohexadiene-cis,cis-1,2-diol-1-carboxylate. 2-Fluorobenzoate + NADH + H+ + Oxygen <=> 2-Fluorocyclohexadiene-cis,cis-1,2-diol-1-carboxylate + NAD+ (R08100, EC 1.14.12.10). Catalysed by benzoate/toluate 1,2-dioxygenase subunit alpha: benA; benzoate/toluate 1,2-dioxygenase subunit beta: benB; benzoate/toluate 1,2-dioxygenase reductase component: benC.
3-Fluorobenzoate <=> 5-Fluorocyclohexadiene-cis,cis-1,2-diol-1-carboxylate. 3-Fluorobenzoate + NADH + H+ + Oxygen <=> 5-Fluorocyclohexadiene-cis,cis-1,2-diol-1-carboxylate + NAD+ (R08109, EC 1.14.12.10). Catalysed by benzoate/toluate 1,2-dioxygenase subunit alpha: benA; benzoate/toluate 1,2-dioxygenase subunit beta: benB; benzoate/toluate 1,2-dioxygenase reductase component: benC.
4-Fluorocatechol <=> 3-Fluoro-cis,cis-muconate. 4-Fluorocatechol + Oxygen <=> 3-Fluoro-cis,cis-muconate (R08115, EC 1.13.11.1). Catalysed by catechol 1,2-dioxygenase: catA.
4-Fluoromuconolactone <=> 2-Maleylacetate. 4-Fluoromuconolactone + H2O <=> 2-Maleylacetate + Hydrofluoric acid (R08121, EC 3.1.1.45). Catalysed by carboxymethylenebutenolidase: NWF22_21480, NWF22_22915.
4-Fluorobenzoate <=> 4-Fluorocyclohexadiene-cis,cis-1,2-diol-1-carboxylate. 4-Fluorobenzoate + NADH + H+ + Oxygen <=> 4-Fluorocyclohexadiene-cis,cis-1,2-diol-1-carboxylate + NAD+ (R08110, EC 1.14.12.10). Catalysed by benzoate/toluate 1,2-dioxygenase subunit alpha: benA; benzoate/toluate 1,2-dioxygenase subunit beta: benB; benzoate/toluate 1,2-dioxygenase reductase component: benC.
1D-chiro-Inositol <=> 1-Keto-D-chiro-inositol. 1D-chiro-Inositol + NAD+ <=> 1-Keto-D-chiro-inositol + NADH + H+ (R09951, EC 1.1.1.369). Catalysed by myo-inositol 2-dehydrogenase / D-chiro-inositol 1-dehydrogenase: NWF22_02815, NWF22_02885, NWF22_19980.
Linamarin <=> Acetone cyanohydrin. Linamarin + H2O <=> Acetone cyanohydrin + beta-D-Glucose (R10040, EC 3.2.1.21). Catalysed by beta-glucosidase: NWF22_00560, NWF22_02195.
Propane <=> Propan-2-ol. Propane + NADH + H+ + Oxygen <=> Propan-2-ol + NAD+ + H2O (R10702, EC 1.14.13.227). Catalysed by propane 2-monooxygenase large subunit: NWF22_02570; propane 2-monooxygenase small subunit: NWF22_02580; propane monooxygenase reductase component: NWF22_02575; propane monooxygenase coupling protein: NWF22_02585.
Propan-2-ol <=> Acetone. Propan-2-ol + NAD+ <=> Acetone + NADH + H+ (R10703, EC 1.1.1.-). Catalysed by alcohol dehydrogenase: NWF22_17515; alcohol dehydrogenase: NWF22_10445; NAD+-dependent secondary alcohol dehydrogenase Adh1: NWF22_02600.
(S)-2-Aminobutanoate <=> 2-Oxobutanoate. (S)-2-Aminobutanoate + 2-Oxoglutarate <=> 2-Oxobutanoate + L-Glutamate (R10991, EC 2.6.1.42). Catalysed by branched-chain amino acid aminotransferase: NWF22_00395.
Bilirubin <=> Biliverdin. Bilirubin + Oxidised coenzyme F420-(gamma-Glu)n <=> Biliverdin + Reduced coenzyme F420-(gamma-Glu)n (R12481, EC 1.3.98.-). Catalysed by F420H(2)-dependent biliverdin reductase: NWF22_22420.
Daidzin <=> Daidzein. Daidzin + H2O <=> Daidzein + beta-D-Glucose (R13051, EC 3.2.1.21). Catalysed by beta-glucosidase: NWF22_00560, NWF22_02195.
Triuret <=> 1-Carboxybiuret. Triuret + H2O <=> 1-Carboxybiuret + Ammonia (R13636, EC 3.5.2.-). Catalysed by triuret hydrolase: NWF22_00705.

Other genes on the map:
NWF22_06360: nuclear transport factor 2 family protein [K01822; EC 5.3.3.1]
NWF22_10355: nuclear transport factor 2 family protein [K01822; EC 5.3.3.1]
atpB (NWF22_19635): F0F1 ATP synthase subunit A [K02108]
NWF22_19645: F0F1 ATP synthase subunit B [K02109]
NWF22_19650: F0F1 ATP synthase subunit B/delta [K02109]
NWF22_19640: F0F1 ATP synthase subunit C [K02110]
atpA (NWF22_19655): F0F1 ATP synthase subunit alpha [K02111; EC 7.1.2.2, 7.2.2.1]
atpD (NWF22_19665): F0F1 ATP synthase subunit beta [K02112; EC 7.1.2.2, 7.2.2.1]
NWF22_19670: F0F1 ATP synthase subunit epsilon [K02114]
NWF22_19660: F0F1 ATP synthase subunit gamma [K02115]
ctaD (NWF22_01400): cytochrome c oxidase subunit I [K02274; EC 7.1.1.9]
NWF22_00350: cytochrome c oxidase subunit II [K02275; EC 7.1.1.9]
NWF22_00320: heme-copper oxidase subunit III [K02276; EC 7.1.1.9]
NWF22_00150: penicillin-binding protein 2 [K03587; EC 3.4.16.4]
NWF22_00065: FAD-dependent oxidoreductase [K03885; EC 1.6.5.9]
NWF22_02830: NAD(P)/FAD-dependent oxidoreductase [K03885; EC 1.6.5.9]
NWF22_11015: NAD(P)/FAD-dependent oxidoreductase [K03885; EC 1.6.5.9]
NWF22_12245: NAD(P)/FAD-dependent oxidoreductase [K03885; EC 1.6.5.9]
NWF22_23320: NAD(P)/FAD-dependent oxidoreductase [K03885; EC 1.6.5.9]
NWF22_00325: cytochrome c [K03889; EC 7.1.1.8]
NWF22_00330: ubiquinol-cytochrome c reductase iron-sulfur subunit [K03890; EC 7.1.1.8]
NWF22_00335: cytochrome bc complex cytochrome b subunit [K03891; EC 7.1.1.8]
NWF22_09940: penicillin-binding protein 2 [K05364]
NWF22_19015: serine hydrolase [K07258; EC 3.4.16.4]
dacB (NWF22_06575): D-alanyl-D-alanine carboxypeptidase/D-alanyl-D-alanine-endopeptidase [K07259; EC 3.4.16.4, 3.4.21.-]
NWF22_11115: galactan 5-O-arabinofuranosyltransferase [K13686; EC 2.4.2.46]
NWF22_10990: hypothetical protein [K13687; EC 2.4.2.-]
NWF22_02910: fatty acid desaturase [K22769; EC 1.14.19.-]
NWF22_02915: fatty acid desaturase [K22769; EC 1.14.19.-]
NWF22_08835: fatty acid desaturase [K22769; EC 1.14.19.-]
NWF22_18245: acyl-CoA desaturase [K22769; EC 1.14.19.-]
NWF22_02925: ferredoxin reductase [K22770]
NWF22_08840: ferredoxin reductase [K22770]
NWF22_18250: ferredoxin reductase [K22770]
NWF22_00345: cytochrome c oxidase subunit 4 [K27109; EC 7.1.1.9]
NWF22_19385: LCP family protein [K27775]
NWF22_15795: alpha-hydroxy-acid oxidizing protein [K29125; EC 1.1.5.15]

Modules complete in this genome:
Valine/isoleucine biosynthesis, pyruvate => valine / 2-oxobutanoate => isoleucine (M00019)
Serine biosynthesis, glycerate-3P => serine (M00020)
Shikimate pathway, phosphoenolpyruvate + erythrose-4P => chorismate (M00022)
GABA (gamma-Aminobutyrate) shunt (M00027)
Tetrahydrofolate biosynthesis, GTP => THF (M00126)
C10-C20 isoprenoid biosynthesis, bacteria (M00364)
C10-C20 isoprenoid biosynthesis, archaea (M00365)
Histidine biosynthesis, PRPP => histidine (M00026)
Ornithine biosynthesis, glutamate => ornithine (M00028)
De novo purine biosynthesis, PRPP + glutamine => IMP (M00048)
Adenine ribonucleotide biosynthesis, IMP => ADP,ATP (M00049)
Guanine ribonucleotide biosynthesis, IMP => GDP,GTP (M00050)
Pyrimidine ribonucleotide biosynthesis, UMP => UDP/UTP,CDP/CTP (M00052)
Ectoine biosynthesis, aspartate => ectoine (M00033)
Deoxyribonucleotide biosynthesis, ADP/GDP/CDP/UDP => dATP/dGTP/dCTP/dUTP (M00053)
beta-Oxidation, acyl-CoA synthesis (M00086)
Succinate dehydrogenase, prokaryotes (M00149)
Citrate cycle, first carbon oxidation, oxaloacetate => 2-oxoglutarate (M00010)
Citrate cycle, second carbon oxidation, 2-oxoglutarate => oxaloacetate (M00011)
Glyoxylate cycle (M00012)
Glycolysis, core module involving three-carbon compounds (M00002)
Gluconeogenesis, oxaloacetate => fructose-6P (M00003)
Pentose phosphate pathway (Pentose phosphate cycle) (M00004)
PRPP biosynthesis, ribose-5P => PRPP (M00005)
Pentose phosphate pathway, oxidative phase, glucose-6P => ribulose-5P (M00006)
Glycolysis (Embden-Meyerhof pathway), glucose => pyruvate (M00001)
NAD biosynthesis, aspartate => quinolinate => NAD (M00115)
Pentose phosphate pathway, non-oxidative phase, fructose-6P => ribose-5P (M00007)
Citrate cycle (TCA cycle, Krebs cycle) (M00009)
Proline biosynthesis, glutamate => proline (M00015)
Lysine biosynthesis, succinyl-DAP pathway, aspartate => lysine (M00016)
Methionine biosynthesis, aspartate => homoserine => methionine (M00017)
Threonine biosynthesis, aspartate => homoserine => threonine (M00018)
Coenzyme A biosynthesis, pantothenate => CoA (M00120)
Biotin biosynthesis, pimeloyl-ACP/CoA => biotin (M00123)
Propanoyl-CoA metabolism, propanoyl-CoA => succinyl-CoA (M00741)
Assimilatory sulfate reduction, sulfate => H2S (M00176)
Cytochrome bc1 complex respiratory unit (M00151)
Cytochrome c oxidase, prokaryotes (M00155)
UDP-Glc biosynthesis, Glc => UDP-Glc (M00549)
Glycine cleavage system (M00621)
Isoleucine biosynthesis, threonine => 2-oxobutanoate => isoleucine (M00570)
F-type ATPase, prokaryotes and chloroplasts (M00157)
Phosphate acetyltransferase-acetate kinase pathway, acetyl-CoA => acetate (M00579)
Leucine biosynthesis, 2-oxoisovalerate => 2-oxoisocaproate (M00432)
Fatty acid biosynthesis, initiation (M00082)
Fatty acid biosynthesis, elongation (M00083)
CAM (Crassulacean acid metabolism), dark (M00168)
Pyruvate oxidation, pyruvate => acetyl-CoA (M00307)
beta-Oxidation (M00087)
Phosphatidylethanolamine (PE) biosynthesis, PA => PS => PE (M00093)
Arginine biosynthesis, ornithine => arginine (M00844)
Siroheme biosynthesis, glutamyl-tRNA => siroheme (M00846)
dTDP-L-Rha biosynthesis, Glc-1P => dTDP-L-Rha (M00793)
Glycogen biosynthesis, glucose-1P => glycogen/starch (M00854)
Lipoic acid biosynthesis, plants and bacteria, octanoyl-ACP => dihydrolipoyl-E2/H (M00881)
Pyrimidine deoxyribonucleotide biosynthesis, UDP => dTTP (M00938)
Proline degradation, proline => glutamate (M00970)
Proline metabolism (M00972)
Heme biosynthesis, bacteria, glutamyl-tRNA => coproporphyrin III => heme (M00926)
UDP-GlcNAc biosynthesis, prokaryotes, Fru-6P => UDP-GlcNAc (M00909)
Pyridoxal phosphate biosynthesis, R5P + glyceraldehyde-3P + glutamine => pyridoxal-P (M00916)
UDP-MurNAc biosynthesis, Fru-6P => UDP-MurNAc (M00995)
Galactofuranan biosynthesis, decaprenyl phosphate + UDP-GlcNAc (+ dTDP-Rha/UDP-Galf) => GL-5 (M00888)
Mycolic acid biosynthesis, meromycolic acid + alpha-carboxyacyl-CoA + trehalose => TMM => TDM/mAGP/GMM (M00887)
UDP-Galf biosynthesis, UDP-Glc => UDP-Galf (M01004)
Meromycolic acid biosynthesis, initiation and elongation FAS II (KasA) (M00885)
GDP-Man biosynthesis, Fru-6P => GDP-Man (M01000)

Related pathways:
Glycolysis / Gluconeogenesis; Citrate cycle (TCA cycle); Pentose phosphate pathway; Pentose and glucuronate interconversions; Fructose and mannose metabolism; Galactose metabolism; Ascorbate and aldarate metabolism; Fatty acid biosynthesis; Fatty acid degradation; Cutin, suberine and wax biosynthesis; Mycolic acid biosynthesis; Steroid biosynthesis; Secondary bile acid biosynthesis; Ubiquinone and other terpenoid-quinone biosynthesis; Oxidative phosphorylation; Arginine biosynthesis; Purine metabolism; Pyrimidine metabolism; Alanine, aspartate and glutamate metabolism; Glycine, serine and threonine metabolism; Monobactam biosynthesis; Cysteine and methionine metabolism; Valine, leucine and isoleucine degradation; Valine, leucine and isoleucine biosynthesis; Lysine biosynthesis; Lysine degradation; Arginine and proline metabolism; Carbapenem biosynthesis; Histidine metabolism; Tyrosine metabolism; Phenylalanine metabolism; Chlorocyclohexane and chlorobenzene degradation; Benzoate degradation; Fluorobenzoate degradation; Tryptophan metabolism; Phenylalanine, tyrosine and tryptophan biosynthesis; Novobiocin biosynthesis; beta-Alanine metabolism; Taurine and hypotaurine metabolism; Selenocompound metabolism; Cyanoamino acid metabolism; D-Amino acid metabolism; Glutathione metabolism; Starch and sucrose metabolism; Other types of O-glycan biosynthesis; Mannose type O-glycan biosynthesis; Amino sugar and nucleotide sugar metabolism; Streptomycin biosynthesis; Polyketide sugar unit biosynthesis; Acarbose and validamycin biosynthesis; Biosynthesis of various nucleotide sugars; O-Antigen repeat unit biosynthesis; Exopolysaccharide biosynthesis; Peptidoglycan biosynthesis; Teichoic acid biosynthesis; Glycerolipid metabolism; Inositol phosphate metabolism; Glycerophospholipid metabolism; Arabinogalactan biosynthesis - Mycobacterium; alpha-Linolenic acid metabolism; Sphingolipid metabolism; Pyruvate metabolism; Dioxin degradation; Xylene degradation; Toluene degradation; Chloroalkane and chloroalkene degradation; Naphthalene degradation; Aminobenzoate degradation; Glyoxylate and dicarboxylate metabolism; Propanoate metabolism; Styrene degradation; Butanoate metabolism; C5-Branched dibasic acid metabolism; One carbon pool by folate; Methane metabolism; Carbon fixation by Calvin cycle; Other carbon fixation pathways; Thiamine metabolism; Riboflavin metabolism; Vitamin B6 metabolism; Nicotinate and nicotinamide metabolism; Pantothenate and CoA biosynthesis; Biotin metabolism; Lipoic acid metabolism; Folate biosynthesis; Atrazine degradation; Porphyrin metabolism; Terpenoid backbone biosynthesis; Limonene degradation; Carotenoid biosynthesis; Pinene, camphor and geraniol degradation; Nitrogen metabolism; Sulfur metabolism; Caprolactam degradation; Degradation of flavonoids; Steroid degradation; Biosynthesis of various other secondary metabolites; Biosynthesis of various plant secondary metabolites; Biosynthesis of unsaturated fatty acids; Biosynthesis of siderophore group nonribosomal peptides; Biosynthesis of enediyne antibiotics
